A KEGG organism pathway
Organism: Limosilactobacillus reuteri TD1 (Prokaryotes > Bacteria > Bacilli > Limosilactobacillus)
Derived from the reference map by orthology, which does not show that the pathway is active here.

Reaction sequence 1:
(1) L-Aspartate => 4-Phospho-L-aspartate. ATP + L-Aspartate <=> ADP + 4-Phospho-L-aspartate (R00480, EC 2.7.2.4). Catalysed by aspartate kinase: N134_03375.
(2) 4-Phospho-L-aspartate => L-Aspartate 4-semialdehyde. L-Aspartate 4-semialdehyde + Orthophosphate + NADP+ <=> 4-Phospho-L-aspartate + NADPH + H+ (R02291, EC 1.2.1.11). Catalysed by aspartate-semialdehyde dehydrogenase: N134_03410.
(3) L-Aspartate 4-semialdehyde => (2S,4S)-4-Hydroxy-2,3,4,5-tetrahydrodipicolinate. L-Aspartate 4-semialdehyde + Pyruvate <=> (2S,4S)-4-Hydroxy-2,3,4,5-tetrahydrodipicolinate + H2O (R10147, EC 4.3.3.7). Catalysed by 4-hydroxy-tetrahydrodipicolinate synthase: N134_03395.
(4) (2S,4S)-4-Hydroxy-2,3,4,5-tetrahydrodipicolinate => 2,3,4,5-Tetrahydrodipicolinate. 2,3,4,5-Tetrahydrodipicolinate + NAD+ + H2O <=> (2S,4S)-4-Hydroxy-2,3,4,5-tetrahydrodipicolinate + NADH + H+ (R04198, EC 1.17.1.8). Catalysed by 4-hydroxy-tetrahydrodipicolinate reductase: N134_03400. Alternatively: 2,3,4,5-Tetrahydrodipicolinate + NADP+ + H2O <=> (2S,4S)-4-Hydroxy-2,3,4,5-tetrahydrodipicolinate + NADPH + H+ (R04199, EC 1.17.1.8). Catalysed by 4-hydroxy-tetrahydrodipicolinate reductase: N134_03400.
(5) 2,3,4,5-Tetrahydrodipicolinate => N-Acetyl-L-2-amino-6-oxopimelate. 2,3,4,5-Tetrahydrodipicolinate + Acetyl-CoA + H2O <=> N-Acetyl-L-2-amino-6-oxopimelate + CoA (R04364, EC 2.3.1.89). Catalysed by tetrahydrodipicolinate N-acetyltransferase: N134_03385.
(6) N-Acetyl-L-2-amino-6-oxopimelate => N6-Acetyl-LL-2,6-diaminoheptanedioate. N6-Acetyl-LL-2,6-diaminoheptanedioate + 2-Oxoglutarate <=> N-Acetyl-L-2-amino-6-oxopimelate + L-Glutamate (R04467, EC 2.6.1.-). Catalysed by aminotransferase: N134_00255, N134_03405, N134_04380, N134_06735.
(7) N6-Acetyl-LL-2,6-diaminoheptanedioate => LL-2,6-Diaminoheptanedioate. N6-Acetyl-LL-2,6-diaminoheptanedioate + H2O <=> Acetate + LL-2,6-Diaminoheptanedioate (R02733, EC 3.5.1.47). Catalysed by N-acetyldiaminopimelate deacetylase: N134_03390.
(8) LL-2,6-Diaminoheptanedioate <=> meso-2,6-Diaminoheptanedioate (R02735, EC 5.1.1.7). Catalysed by diaminopimelate epimerase: N134_03370.
(9) meso-2,6-Diaminoheptanedioate => L-Lysine. meso-2,6-Diaminoheptanedioate <=> L-Lysine + CO2 (R00451, EC 4.1.1.20). Catalysed by diaminopimelate decarboxylase: N134_03380.

Reaction sequence 2:
(1) Glycerone phosphate <=> D-Glyceraldehyde 3-phosphate. D-Glyceraldehyde 3-phosphate <=> Glycerone phosphate (R01015, EC 5.3.1.1). Catalysed by triosephosphate isomerase (TIM): N134_00880, N134_01240, N134_02065.
(2) D-Glyceraldehyde 3-phosphate <=> 3-Phospho-D-glyceroyl phosphate. D-Glyceraldehyde 3-phosphate + Orthophosphate + NAD+ <=> 3-Phospho-D-glyceroyl phosphate + NADH + H+ (R01061, EC 1.2.1.12). Catalysed by glyceraldehyde 3-phosphate dehydrogenase (phosphorylating): N134_02055.
(3) 3-Phospho-D-glyceroyl phosphate <=> 3-Phospho-D-glycerate. ATP + 3-Phospho-D-glycerate <=> ADP + 3-Phospho-D-glyceroyl phosphate (R01512, EC 2.7.2.3). Catalysed by phosphoglycerate kinase: N134_02060.
(4) 3-Phospho-D-glycerate <=> 2-Phospho-D-glycerate. 2-Phospho-D-glycerate <=> 3-Phospho-D-glycerate (R01518, EC 5.4.2.11). Catalysed by 2,3-bisphosphoglycerate-dependent phosphoglycerate mutase: gpmA (N134_00775), N134_01540.
(5) 2-Phospho-D-glycerate <=> Phosphoenolpyruvate. 2-Phospho-D-glycerate <=> Phosphoenolpyruvate + H2O (R00658, EC 4.2.1.11). Catalysed by enolase 1/2/3: eno (N134_02070).
(6) Phosphoenolpyruvate => Pyruvate. ATP + Pyruvate <=> ADP + Phosphoenolpyruvate (R00200, EC 2.7.1.40). Catalysed by pyruvate kinase: N134_04410.

Reaction sequence 3:
(1) L-Aspartate => 4-Phospho-L-aspartate. Reaction R00480 (N134_03375), as in step 1 of reaction sequence 1.
(2) 4-Phospho-L-aspartate => L-Aspartate 4-semialdehyde. Reaction R02291 (N134_03410), as in step 2 of reaction sequence 1.
(3) L-Aspartate 4-semialdehyde => L-Homoserine. L-Homoserine + NAD+ <=> L-Aspartate 4-semialdehyde + NADH + H+ (R01773, EC 1.1.1.3). Catalysed by homoserine dehydrogenase: N134_00700. Alternatively: L-Homoserine + NADP+ <=> L-Aspartate 4-semialdehyde + NADPH + H+ (R01775, EC 1.1.1.3). Catalysed by homoserine dehydrogenase: N134_00700.
(4) L-Homoserine => O-Phospho-L-homoserine. ATP + L-Homoserine <=> ADP + O-Phospho-L-homoserine (R01771, EC 2.7.1.39). Catalysed by homoserine kinase: N134_00705.
(5) O-Phospho-L-homoserine => L-Threonine. O-Phospho-L-homoserine + H2O <=> L-Threonine + Orthophosphate (R01466, EC 4.2.3.1). Catalysed by threonine synthase: N134_00695.

Reaction sequence 4:
(1) Carbamoyl phosphate + L-Ornithine => L-Citrulline. Carbamoyl phosphate + L-Ornithine <=> Orthophosphate + L-Citrulline (R01398, EC 2.1.3.3). Catalysed by ornithine carbamoyltransferase: N134_02250.
(2) L-Citrulline + L-Aspartate => N-(L-Arginino)succinate. ATP + L-Citrulline + L-Aspartate <=> AMP + Diphosphate + N-(L-Arginino)succinate (R01954, EC 6.3.4.5). Catalysed by argininosuccinate synthase: N134_04305.
(3) N-(L-Arginino)succinate => L-Arginine + Fumarate. N-(L-Arginino)succinate <=> Fumarate + L-Arginine (R01086, EC 4.3.2.1). Catalysed by argininosuccinate lyase: N134_04310.

Reaction sequence 5:
(1) L-Serine => O-Acetyl-L-serine. L-Serine + Acetyl-CoA <=> O-Acetyl-L-serine + CoA (R00586, EC 2.3.1.30). Catalysed by serine O-acetyltransferase: N134_09485.
(2) O-Acetyl-L-serine + Hydrogen sulfide => L-Cysteine. O-Acetyl-L-serine + Hydrogen sulfide <=> L-Cysteine + Acetate (R00897, EC 2.5.1.47). Catalysed by cysteine synthase: N134_08565, N134_09490.

Reaction sequence 6 (genes listed for only part of it):
(1) L-Methionine => S-Adenosyl-L-methionine. Orthophosphate + Diphosphate + S-Adenosyl-L-methionine <=> ATP + L-Methionine + H2O (R00177, EC 2.5.1.6). Catalysed by S-adenosylmethionine synthetase: N134_07235.
(2) S-Adenosyl-L-methionine => S-Adenosyl-L-homocysteine. Reaction R10404. No gene is listed for this step.
(3) S-Adenosyl-L-homocysteine => S-Ribosyl-L-homocysteine. S-Adenosyl-L-homocysteine + H2O <=> S-Ribosyl-L-homocysteine + Adenine (R00194, EC 3.2.2.9). Catalysed by adenosylhomocysteine nucleosidase: N134_03325.
(4) S-Ribosyl-L-homocysteine => L-Homocysteine. S-Ribosyl-L-homocysteine <=> (S)-4,5-Dihydroxypentane-2,3-dione + L-Homocysteine (R01291, EC 4.4.1.21). Catalysed by S-ribosylhomocysteine lyase: N134_08790.
(5) L-Homocysteine => L-Cystathionine. Reaction R10305. No gene is listed for this step.
(6) L-Cystathionine => L-Cysteine. Reaction R01001. No gene is listed for this step.

Reaction sequence 7 (genes listed for only part of it):
(1) L-Glutamate => L-Glutamyl 5-phosphate. ATP + L-Glutamate <=> ADP + L-Glutamyl 5-phosphate (R00239, EC 2.7.2.11). Catalysed by glutamate 5-kinase: N134_01820.
(2) L-Glutamyl 5-phosphate => L-Glutamate 5-semialdehyde. Reaction R03313. No gene is listed for this step.
(3) L-Glutamate 5-semialdehyde => (S)-1-Pyrroline-5-carboxylate. L-Glutamate 5-semialdehyde <=> (S)-1-Pyrroline-5-carboxylate + H2O (R03314). Non-enzymatic.
(4) (S)-1-Pyrroline-5-carboxylate => L-Proline. L-Proline + NADP+ <=> (S)-1-Pyrroline-5-carboxylate + NADPH + H+ (R01251, EC 1.5.1.2). Catalysed by pyrroline-5-carboxylate reductase: N134_00185, N134_01810.

Further reactions:
- Pyruvate => (S)-2-Acetolactate. (S)-2-Acetolactate + CO2 <=> 2 Pyruvate (R00226, EC 2.2.1.6). Catalysed by acetolactate synthase I/II/III large subunit: N134_00680.
- 2-Oxobutanoate => (S)-2-Aceto-2-hydroxybutanoate. Pyruvate + 2-Oxobutanoate <=> (S)-2-Aceto-2-hydroxybutanoate + CO2 (R08648, EC 2.2.1.6). Catalysed by acetolactate synthase I/II/III large subunit: N134_00680.
- N-Succinyl-LL-2,6-diaminoheptanedioate => LL-2,6-Diaminoheptanedioate. N-Succinyl-LL-2,6-diaminoheptanedioate + H2O <=> Succinate + LL-2,6-Diaminoheptanedioate (R02734, EC 3.5.1.18). Catalysed by succinyl-diaminopimelate desuccinylase: N134_00985, N134_01970, N134_08530.
- L-Cystathionine => L-Homocysteine. L-Cystathionine + H2O <=> L-Homocysteine + Ammonia + Pyruvate (R01286, EC 4.4.1.13). Catalysed by cysteine-S-conjugate beta-lyase: N134_01550.
- D-Xylulose 5-phosphate <=> D-Ribulose 5-phosphate. D-Ribulose 5-phosphate <=> D-Xylulose 5-phosphate (R01529, EC 5.1.3.1). Catalysed by ribulose-phosphate 3-epimerase: N134_06550.
- D-Ribulose 5-phosphate <=> D-Ribose 5-phosphate. D-Ribose 5-phosphate <=> D-Ribulose 5-phosphate (R01056, EC 5.3.1.6). Catalysed by ribose 5-phosphate isomerase A: N134_01575.
- D-Fructose 1,6-bisphosphate <=> D-Glyceraldehyde 3-phosphate. D-Fructose 1,6-bisphosphate <=> Glycerone phosphate + D-Glyceraldehyde 3-phosphate (R01068, EC 4.1.2.13). Catalysed by fructose-bisphosphate aldolase, class II: N134_01245.
- D-Ribose 5-phosphate => 5-Phospho-alpha-D-ribose 1-diphosphate. ATP + D-Ribose 5-phosphate <=> AMP + 5-Phospho-alpha-D-ribose 1-diphosphate (R01049, EC 2.7.6.1). Catalysed by ribose-phosphate pyrophosphokinase: N134_01155, N134_03360.
- L-Aspartate => L-Asparagine. ATP + L-Aspartate + Ammonia <=> AMP + Diphosphate + L-Asparagine (R00483, EC 6.3.1.1). Catalysed by aspartate--ammonia ligase: N134_09970.
- L-Aspartate => L-Asparagine. ATP + L-Aspartate + L-Glutamine + H2O <=> AMP + Diphosphate + L-Asparagine + L-Glutamate (R00578, EC 6.3.5.4). Catalysed by asparagine synthase (glutamine-hydrolysing): N134_10275.
- L-Glutamate => L-Glutamine. ATP + L-Glutamate + Ammonia <=> ADP + Orthophosphate + L-Glutamine (R00253, EC 6.3.1.2). Catalysed by glutamine synthetase: N134_06745.
- Glycine <=> L-Serine. 5,10-Methylenetetrahydrofolate + Glycine + H2O <=> Tetrahydrofolate + L-Serine (R00945, EC 2.1.2.1). Catalysed by glycine hydroxymethyltransferase: glyA (N134_02450).
- L-Serine => Pyruvate. L-Serine <=> Pyruvate + Ammonia (R00220, EC 4.3.1.17). Catalysed by L-serine dehydratase: N134_05995.
- (S)-1-Pyrroline-5-carboxylate => L-Proline. L-Proline + NAD+ <=> (S)-1-Pyrroline-5-carboxylate + NADH + H+ (R01248, EC 1.5.1.2). Catalysed by pyrroline-5-carboxylate reductase: N134_00185, N134_01810.
- O-Phospho-L-serine => L-Cysteine. O-Phospho-L-serine + Hydrogen sulfide <=> L-Cysteine + Orthophosphate (R07274, EC 2.5.1.47). Catalysed by cysteine synthase: N134_08565, N134_09490.

The pathway described above: Biosynthesis of amino acids - Limosilactobacillus reuteri TD1
KEGG pathway lrr01230
Class: Pathway map

Modules complete in this genome:
- Cysteine biosynthesis, serine => cysteine (M00021)
- Glycolysis, core module involving three-carbon compounds (M00002)
- PRPP biosynthesis, ribose-5P => PRPP (M00005)
- Lysine biosynthesis, acetyl-DAP pathway, aspartate => lysine (M00525)
- Threonine biosynthesis, aspartate => homoserine => threonine (M00018)
- Arginine biosynthesis, ornithine => arginine (M00844)
